One subsystem of Path2Models BMID000000142156, a genome-scale metabolic model of Salmonella paratyphi B (strain ATCC BAA-1250 / SPB7): 32 reactions and 61 genes.
The model assigns no subsystems; reactions are grouped by the KEGG pathway of their KEGG reaction, so a group may be only a fragment of its pathway. Arrows are two-way because the pipeline did not curate directions.

- ATP + L-aspartate(1-) <=> 4-phosphonato-L-aspartic acid(2-) + ADP in the intracellular. ATP:L-aspartate 4-phosphotransferase (EC 2.7.2.4), encoded by SPAB_00002 or SPAB_05082 or SPAB_05199 or MetaCyc_GH9O_1_MONOMER or MetaCyc_GH9O_5072_MONOMER or MetaCyc_GH9O_5187_MONOMER.
- H(+) + 4-phosphonato-L-aspartic acid(2-) + NADPH <=> L-aspartate 4-semialdehyde + NADP(+) + phosphate in the intracellular. L-Aspartate-4-semialdehyde:NADP+ oxidoreductase (phosphorylating) (EC 1.2.1.11), encoded by SPAB_04395 or MetaCyc_GH9O_4384_MONOMER.
- H(+) + NADH(2-) + L-aspartate 4-semialdehyde <=> L-homoserine zwitterion + NAD(+) in the intracellular. L-Homoserine:NAD+ oxidoreductase (EC 1.1.1.3), encoded by SPAB_00002 or SPAB_05082.
- H(+) + O-phosphonato-L-homoserine(2-) + ADP <=> ATP + L-homoserine zwitterion in the intracellular. ATP:L-homoserine O-phosphotransferase (EC 2.7.1.39), encoded by SPAB_00003 or MetaCyc_GH9O_2_MONOMER.
- H(+) + L-aspartate 4-semialdehyde + NADPH <=> L-homoserine zwitterion + NADP(+) in the intracellular. L-homoserine:NADP+ oxidoreductase (EC 1.1.1.3), encoded by SPAB_00002 or SPAB_05082 or MetaCyc_GH9O_1_MONOMER or MetaCyc_GH9O_5072_MONOMER.
- H(+) + 3-hydroxypyruvate + NADPH <=> D-glycerate + NADP(+) in the intracellular. D-Glycerate:NADP+ 2-oxidoreductase (EC 1.1.1.79, 1.1.1.81, 1.1.1.92), encoded by SPAB_02402.
- H(+) + 3-phospho-D-glycerate + ADP <=> D-glycerate + ATP in the intracellular. ATP:(R)-glycerate 3-phosphotransferase (EC 2.7.1.31), encoded by SPAB_00457 or SPAB_03039 or SPAB_03680 or SPAB_04053 or MetaCyc_GH9O_3032_MONOMER.
- H(+) + NADH(2-) + 3-hydroxypyruvate <=> D-glycerate + NAD(+) in the intracellular. D-Glycerate:NAD+ 2-oxidoreductase (EC 1.1.1.26, 1.1.1.29, 1.1.1.79, 1.1.1.81), encoded by SPAB_02402.
- H(+) + 2-phospho-D-glycerate + ADP <=> D-glycerate + ATP in the intracellular. ATP:(R)-glycerate 2-phosphotransferase (EC 2.7.1.165, 2.7.1.31), encoded by MetaCyc_GH9O_4043_MONOMER.
- H(+) + NADH(2-) + 3-phospho-hydroxypyruvate <=> 3-phospho-D-glycerate + NAD(+) in the intracellular. 3-Phospho-D-glycerate:NAD+ 2-oxidoreductase (EC 1.1.1.95), encoded by SPAB_03816 or MetaCyc_GH9O_3806_MONOMER.
- 3-phospho-D-glycerate <=> 2-phospho-D-glycerate in the intracellular. 2-Phospho-D-glycerate 2,3-phosphomutase (EC 5.4.2.1, 5.4.2.4), encoded by SPAB_02750 or SPAB_04601 or SPAB_05763 or MetaCyc_GH9O_2747_MONOMER or MetaCyc_GH9O_4590_MONOMER or MetaCyc_GH9O_5752_MONOMER.
- 2 H(+) + NADH(2-) + L-2-amino-3-oxobutanoate <=> L-threonine zwitterion + NAD(+) in the intracellular. L-threonine:NAD+ oxidoreductase (EC 1.1.1.103), encoded by SPAB_04605 or MetaCyc_GH9O_4594_MONOMER.
- H(+) + NADH(2-) + lipoylprotein <=> dihydrolipoylprotein + NAD(+) in the intracellular. dihydrolipoylprotein:NAD+ oxidoreductase (EC 1.8.1.4), encoded by SPAB_00192.
- NH4(+) + dihydrolipoylprotein + (6R)-5,10-methylenetetrahydrofolate <=> (6S)-5,6,7,8-tetrahydrofolate + S(8)-aminomethyldihydrolipoylprotein in the intracellular. S-aminomethyldihydrolipoylprotein:(6S)-tetrahydrofolate aminomethyltransferase (ammonia-forming) (EC 2.1.2.10), encoded by SPAB_03805 or SPAB_00375.
- CO(2) + S(8)-aminomethyldihydrolipoylprotein <=> glycine + lipoylprotein in the intracellular. glycine:lipoylprotein oxidoreductase (decarboxylating and acceptor-aminomethylating) (EC 1.4.4.2), encoded by SPAB_03802.
- glycine + acetaldehyde <=> L-allothreonine zwitterion in the intracellular. L-Allothreonine acetaldehyde-lyase (EC 4.1.2.48, 4.1.2.49, 4.1.2.5), encoded by SPAB_02590.
- (6R)-5,10-methylenetetrahydrofolate + H2O + glycine <=> L-serine + (6S)-5,6,7,8-tetrahydrofolate in the intracellular. 5,10-Methylenetetrahydrofolate:glycine hydroxymethyltransferase (EC 2.1.2.1), encoded by SPAB_00375 or SPAB_03805 or MetaCyc_GH9O_373_MONOMER or MetaCyc_GH9O_2587_MONOMER.
- H2O + O-phospho-L-serine <=> L-serine + phosphate in the intracellular. O-phospho-L-serine phosphohydrolase (EC 3.1.3.2, 3.1.3.26, 3.1.3.3, 3.1.3.8), encoded by SPAB_05756 or MetaCyc_GH9O_5745_MONOMER.
- NH4(+) + pyruvate <=> L-serine in the intracellular. L-serine ammonia-lyase (EC 4.2.1.13, 4.3.1.15, 4.3.1.17, 4.3.1.19), encoded by SPAB_00816 or SPAB_01388 or SPAB_03695 or SPAB_04043 or SPAB_04047 or SPAB_04850.
- H(+) + CMP + 3-sn-phosphatidyl-L-serine <=> a CDP-diacylglycerol + L-serine in the intracellular. CDP-diacylglycerol:L-serine 3-phosphatidyltransferase (EC 2.7.8.8), encoded by SPAB_00323 or MetaCyc_GH9O_322_MONOMER.
- H2O + D-glyceraldehyde 3-phosphate + L-tryptophan zwitterion <=> L-serine + (1S,2R)-1-C-(indol-3-yl)glycerol 3-phosphate(2-) in the intracellular. L-serine hydro-lyase [adding 1-C-(indol-3-yl)glycerol 3-phosphate; L-tryptophan and glyceraldehyde-3-phosphate-forming] (EC 4.2.1.20), encoded by SPAB_01518 or SPAB_01519 or MetaCyc_GH9O_1516_MONOMER.
- L-serine + glyoxylate <=> glycine + 3-hydroxypyruvate in the intracellular. L-Serine:glyoxylate aminotransferase (EC 2.6.1.45), encoded by SPAB_00375.
- glycine + acetaldehyde <=> L-threonine zwitterion in the intracellular. L-threonine acetaldehyde-lyase (glycine-forming) (EC 4.1.2.48, 4.1.2.5), encoded by SPAB_02590 or MetaCyc_GH9O_2587_MONOMER.
- NH4(+) + 2-oxobutanoate <=> L-threonine zwitterion in the intracellular. L-threonine ammonia-lyase (2-oxobutanoate-forming) (EC 4.3.1.19), encoded by SPAB_04047 or SPAB_04850 or MetaCyc_GH9O_4037_MONOMER or MetaCyc_GH9O_4840_MONOMER.
- O-phosphonato-L-homoserine(2-) + H2O <=> L-threonine zwitterion + phosphate in the intracellular. O-phospho-L-homoserine phosphate-lyase (adding water;L-threonine-forming) (EC 4.2.3.1, 4.2.99.2), encoded by SPAB_00004 or MetaCyc_GH9O_3_MONOMER.
- H(+) + CoA + L-2-amino-3-oxobutanoate <=> acetyl-CoA(4-) + glycine in the intracellular. Acetyl-CoA:glycine C-acetyltransferase (EC 2.3.1.29, 2.3.1.37), encoded by SPAB_04606 or MetaCyc_GH9O_4595_MONOMER.
- H2O + L-cystathionine dizwitterion <=> homocysteine zwitterion + L-serine in the intracellular. L-serine hydro-lyase (adding homocysteine; L-cystathionine-forming) (EC 4.2.1.22), encoded by MetaCyc_GH9O_512_MONOMER or MetaCyc_GH9O_524_MONOMER.
- homocysteine zwitterion + betaine <=> N,N-dimethylglycine zwitterion + L-methionine zwitterion in the intracellular. Trimethylaminoacetate:L-homosysteine S-methyltransferase (EC 2.1.1.5), encoded by SPAB_04918 or SPAB_05182.
- 2-oxoglutarate + O-phospho-L-serine <=> 3-phospho-hydroxypyruvate + L-glutamate in the intracellular. 3-Phosphoserine:2-oxoglutarate aminotransferase (EC 2.6.1.52), encoded by SPAB_02539 or MetaCyc_GH9O_2536_MONOMER.
- H2O + L-cystathionine dizwitterion <=> NH4(+) + 2-oxobutanoate + L-cysteine zwitterion in the intracellular. L-cystathionine cysteine-lyase (deaminating; 2-oxobutanoate-forming) (EC 4.4.1.1), encoded by MetaCyc_GH9O_524_MONOMER.
- NH4(+) + pyruvate <=> D-serine zwitterion in the intracellular. D-serine ammonia-lyase (EC 4.3.1.18), encoded by SPAB_04730 or MetaCyc_GH9O_4720_MONOMER.
- NH4(+) + hydrogen peroxide + methylglyoxal <=> ammonioacetone + H2O + dioxygen in the intracellular. aminoacetone:oxygen oxidoreductase(deaminating) (EC 1.4.3.21, 1.4.3.4), no gene assigned.

Subsystem: Glycine, serine and threonine metabolism